One subsystem of Core_model_1_0_0_alpha (Toepfer-Lab/C3-C4_spectrum), a genome-scale metabolic model of an organism or community that the file does not name: 3 reactions.

reaction | equation | compartment | EC | gene rule | PMID
CHORISMATEMUT-RXN:Chorismate mutase | Chorismate -> Prephenate | plastid | 5.4.99.5 | - | -
PREPHENATEDEHYDROG-RXN:Prephenate dehydrogenase | Prephenate + NAD -> NADH + CARBON-DIOXIDE + P-HYDROXY-PHENYLPYRUVATE | plastid | 1.3.1.12 | - | -
TYROSINE-AMINOTRANSFERASE-RXN:Aromatic amino acid transferase | P-HYDROXY-PHENYLPYRUVATE + L-Glutamate <-> 2-KETOGLUTARATE + L-Tyrosine | plastid | 2.6.1.57 | - | -

Subsystem: L-tyrosine biosynthesis I